One subsystem of Model Exported from COBRA Toolbox (hongzhonglu/yeast_GEM_multi_omics_analysis), a genome-scale metabolic model of Saccharomyces cerevisiae S288C: 34 reactions and 10 genes.

1. ergosterol transport
   ergosterol (s_0665) ⇌ ergosterol (s_0666)  (cytoplasm)
   Genes: PDR11 [YIL013C] or AUS1 [YOR011W]

2. fecosterol transport
   fecosterol (s_0699) ⇌ fecosterol (s_0700)  (cytoplasm)
   Genes: PDR11 [YIL013C] or AUS1 [YOR011W]

3. (1->3)-beta-D-glucan transport
   (1->3)-beta-D-glucan (s_0001) ⇌ (1->3)-beta-D-glucan (s_0002)  (cytoplasm)

4. choline transport
   choline (s_0511) ⇌ choline (s_0512)  (cytoplasm)
   Genes: HNM1 [YGL077C] or PNS1 [YOR161C]

5. zymosterol transport
   zymosterol (s_1568) ⇌ zymosterol (s_1569)  (cytoplasm)
   Genes: PDR11 [YIL013C] or AUS1 [YOR011W]

6. ATP transport, cytoplasm-cell envelope
   ATP (s_0434) ⇌ ATP (s_2856)  (cytoplasm)

7. ADP transport, cytoplasm-cell envelope
   ADP (s_0394) ⇌ ADP (s_3324)  (cytoplasm)

8. H+ transport, cytoplasm-cell envelope
   H+ (s_0794) ⇌ H+ (s_0793)  (cytoplasm)

9. H2O transport, cytoplasm-cell envelope
   H2O (s_0803) ⇌ H2O (s_3449)  (cytoplasm)
   Genes: AQY2 [YLL052C] or YLL053C or AQY1 [YPR192W]

10. phosphate transport, cytoplasm-cell envelope
   phosphate (s_1322) ⇌ phosphate (s_3536)  (cytoplasm)
   Genes: PHO87 [YCR037C] or PHO90 [YJL198W] or PHO84 [YML123C]

11. palmitate transport, cell envelope-cytoplasm
   palmitate (s_3463) ⇌ palmitate (s_1286)  (cytoplasm)

12. palmitoleate transport, cell envelope-cytoplasm
   palmitoleate (s_3451) ⇌ palmitoleate (s_1293)  (cytoplasm)

13. stearate transport, cell envelope-cytoplasm
   stearate (s_3464) ⇌ stearate (s_1449)  (cytoplasm)

14. oleate transport, cell envelope-cytoplasm
   oleate (s_3459) ⇌ oleate (s_1260)  (cytoplasm)

15. icosanoyl-CoA transport, cell envelope-cytoplasm
   icosanoyl-CoA (s_2861) ⇌ icosanoyl-CoA (s_2878)  (cytoplasm)

16. docosanoyl-CoA transport, cell envelope-cytoplasm
   docosanoyl-CoA (s_2863) ⇌ docosanoyl-CoA (s_2880)  (cytoplasm)

17. tetracosanoyl-CoA transport, cell envelope-cytoplasm
   tetracosanoyl-CoA (s_2865) ⇌ tetracosanoyl-CoA (s_1479)  (cytoplasm)

18. hexacosanoyl-CoA transport, cell envelope-cytoplasm
   hexacosanoyl-CoA (s_2867) ⇌ hexacosanoyl-CoA (s_0816)  (cytoplasm)

19. 1-phosphatidyl-1D-myo-inositol 4,5-bisphosphate (1-16:0, 2-16:1) transport, cell envelope-cytoplasm
   1-phosphatidyl-1D-myo-inositol 4,5-bisphosphate (1-16:0, 2-16:1) (s_3408) ⇌ 1-phosphatidyl-1D-myo-inositol 4,5-bisphosphate (1-16:0, 2-16:1) (s_3496)  (cytoplasm)

20. 1-phosphatidyl-1D-myo-inositol 4,5-bisphosphate (1-16:1, 2-16:1) transport, cell envelope-cytoplasm
   1-phosphatidyl-1D-myo-inositol 4,5-bisphosphate (1-16:1, 2-16:1) (s_3409) ⇌ 1-phosphatidyl-1D-myo-inositol 4,5-bisphosphate (1-16:1, 2-16:1) (s_3499)  (cytoplasm)

21. 1-phosphatidyl-1D-myo-inositol 4,5-bisphosphate (1-18:0, 2-16:1) transport, cell envelope-cytoplasm
   1-phosphatidyl-1D-myo-inositol 4,5-bisphosphate (1-18:0, 2-16:1) (s_3410) ⇌ 1-phosphatidyl-1D-myo-inositol 4,5-bisphosphate (1-18:0, 2-16:1) (s_3501)  (cytoplasm)

22. 1-phosphatidyl-1D-myo-inositol 4,5-bisphosphate (1-18:1, 2-16:1) transport, cell envelope-cytoplasm
   1-phosphatidyl-1D-myo-inositol 4,5-bisphosphate (1-18:1, 2-16:1) (s_3411) ⇌ 1-phosphatidyl-1D-myo-inositol 4,5-bisphosphate (1-18:1, 2-16:1) (s_3503)  (cytoplasm)

23. 1-phosphatidyl-1D-myo-inositol 4,5-bisphosphate (1-16:0, 2-18:1) transport, cell envelope-cytoplasm
   1-phosphatidyl-1D-myo-inositol 4,5-bisphosphate (1-16:0, 2-18:1) (s_3412) ⇌ 1-phosphatidyl-1D-myo-inositol 4,5-bisphosphate (1-16:0, 2-18:1) (s_3505)  (cytoplasm)

24. 1-phosphatidyl-1D-myo-inositol 4,5-bisphosphate (1-16:1, 2-18:1) transport, cell envelope-cytoplasm
   1-phosphatidyl-1D-myo-inositol 4,5-bisphosphate (1-16:1, 2-18:1) (s_3413) ⇌ 1-phosphatidyl-1D-myo-inositol 4,5-bisphosphate (1-16:1, 2-18:1) (s_3507)  (cytoplasm)

25. 1-phosphatidyl-1D-myo-inositol 4,5-bisphosphate (1-18:0, 2-18:1) transport, cell envelope-cytoplasm
   1-phosphatidyl-1D-myo-inositol 4,5-bisphosphate (1-18:0, 2-18:1) (s_3414) ⇌ 1-phosphatidyl-1D-myo-inositol 4,5-bisphosphate (1-18:0, 2-18:1) (s_3509)  (cytoplasm)

26. 1-phosphatidyl-1D-myo-inositol 4,5-bisphosphate (1-18:1, 2-18:1) transport, cell envelope-cytoplasm
   1-phosphatidyl-1D-myo-inositol 4,5-bisphosphate (1-18:1, 2-18:1) (s_3415) ⇌ 1-phosphatidyl-1D-myo-inositol 4,5-bisphosphate (1-18:1, 2-18:1) (s_3511)  (cytoplasm)

27. 1-phosphatidyl-1D-myo-inositol 4-phosphate (1-16:0, 2-16:1) transport, cell envelope-cytoplasm
   1-phosphatidyl-1D-myo-inositol 4-phosphate (1-16:0, 2-16:1) (s_3325) ⇌ 1-phosphatidyl-1D-myo-inositol 4-phosphate (1-16:0, 2-16:1) (s_3576)  (cytoplasm)

28. 1-phosphatidyl-1D-myo-inositol 4-phosphate (1-16:1, 2-16:1) transport, cell envelope-cytoplasm
   1-phosphatidyl-1D-myo-inositol 4-phosphate (1-16:1, 2-16:1) (s_3327) ⇌ 1-phosphatidyl-1D-myo-inositol 4-phosphate (1-16:1, 2-16:1) (s_3577)  (cytoplasm)

29. 1-phosphatidyl-1D-myo-inositol 4-phosphate (1-18:0, 2-16:1) transport, cell envelope-cytoplasm
   1-phosphatidyl-1D-myo-inositol 4-phosphate (1-18:0, 2-16:1) (s_3329) ⇌ 1-phosphatidyl-1D-myo-inositol 4-phosphate (1-18:0, 2-16:1) (s_3578)  (cytoplasm)

30. 1-phosphatidyl-1D-myo-inositol 4-phosphate (1-18:1, 2-16:1) transport, cell envelope-cytoplasm
   1-phosphatidyl-1D-myo-inositol 4-phosphate (1-18:1, 2-16:1) (s_3331) ⇌ 1-phosphatidyl-1D-myo-inositol 4-phosphate (1-18:1, 2-16:1) (s_3579)  (cytoplasm)

31. 1-phosphatidyl-1D-myo-inositol 4-phosphate (1-16:0, 2-18:1) transport, cell envelope-cytoplasm
   1-phosphatidyl-1D-myo-inositol 4-phosphate (1-16:0, 2-18:1) (s_3333) ⇌ 1-phosphatidyl-1D-myo-inositol 4-phosphate (1-16:0, 2-18:1) (s_3580)  (cytoplasm)

32. 1-phosphatidyl-1D-myo-inositol 4-phosphate (1-16:1, 2-18:1) transport, cell envelope-cytoplasm
   1-phosphatidyl-1D-myo-inositol 4-phosphate (1-16:1, 2-18:1) (s_3335) ⇌ 1-phosphatidyl-1D-myo-inositol 4-phosphate (1-16:1, 2-18:1) (s_3581)  (cytoplasm)

33. 1-phosphatidyl-1D-myo-inositol 4-phosphate (1-18:0, 2-18:1) transport, cell envelope-cytoplasm
   1-phosphatidyl-1D-myo-inositol 4-phosphate (1-18:0, 2-18:1) (s_3337) ⇌ 1-phosphatidyl-1D-myo-inositol 4-phosphate (1-18:0, 2-18:1) (s_3582)  (cytoplasm)

34. 1-phosphatidyl-1D-myo-inositol 4-phosphate (1-18:1, 2-18:1) transport, cell envelope-cytoplasm
   1-phosphatidyl-1D-myo-inositol 4-phosphate (1-18:1, 2-18:1) (s_3339) ⇌ 1-phosphatidyl-1D-myo-inositol 4-phosphate (1-18:1, 2-18:1) (s_3583)  (cytoplasm)

Subsystem: Transport [c, ce]